1514105.0 (lanl/friendlyNets): biotin biosynthesis I
Organism: Erysipelothrix larvae
9 reactions and 3 genes.
The model file names no subsystems; reactions are grouped by the subsystem or pathway that their identifiers have in BiGG, VMH, KEGG or MetaCyc, so a group may be only a fragment of its pathway.

reaction | equation | compartment | EC | gene rule | PMID
rxn41452_c0 | S-Adenosyl-L-methionine + Malonyl-acyl-carrierprotein- => S-Adenosyl-homocysteine + Malonyl-acp-methyl-ester | cytosol | 2.1.1.197 | - | -
rxn47768_c0: 3-oxo-glutaryl-[acp] methyl ester synthase | Malonyl-acp-methyl-ester + Malonyl-acyl-carrierprotein- <=> CO2 + ACP + 3-Ketoglutaryl-ACP-methyl-ester | cytosol | - | WP_067634066.1 | -
rxn21857_c0: 3-oxo-glutaryl-[acp] methyl ester reductase | 3-Ketoglutaryl-ACP-methyl-ester + NADPH + H+ <=> 3-Hydroxyglutaryl-ACP-methyl-ester + NADP | cytosol | 1.1.1.100 | WP_067634069.1 | -
rxn21858_c0: RXN-11477 | 3-Hydroxyglutaryl-ACP-methyl-ester => Enoylglutaryl-ACP-methyl-esters + H2O | cytosol | 4.2.1.59 | WP_067634063.1 | -
rxn21859_c0: RXN-11478 | NADPH + H+ + Enoylglutaryl-ACP-methyl-esters => Glutaryl-ACP-methyl-esters + NADP | cytosol | 1.3.1.10 | - | -
rxn21860_c0: RXN-11479 | Malonyl-acyl-carrierprotein- + Glutaryl-ACP-methyl-esters => CO2 + ACP + 3-Ketopimeloyl-ACP-methyl-esters | cytosol | 2.3.1.41 | - | -
rxn21861_c0: 3-oxo-pimeloyl-[acp] methyl ester reductase | 3-Ketopimeloyl-ACP-methyl-esters + NADPH + H+ <=> NADP + 3-hydroxypimeloyl-ACP-methyl-esters | cytosol | 1.1.1.100 | WP_067634069.1 | -
rxn21862_c0: RXN-11481 | 3-hydroxypimeloyl-ACP-methyl-esters => Enoylpimeloyl-ACP-methyl-esters + H2O | cytosol | 4.2.1.59 | WP_067634063.1 | -
rxn21863_c0: RXN-11482 | NADPH + H+ + Enoylpimeloyl-ACP-methyl-esters => NADP + O-[S-(6-methoxycarbonylhexanoyl)pantetheine-4'-phosphoryl]-L-serine(1-) residue | cytosol | 1.3.1.10 | - | -

Genes: WP_067634069.1, WP_067634063.1, WP_067634066.1